Eremothecium_SEED_model (BioSystemsUM/merlinv4_paper): Tyrosine metabolism
Organism: an organism or community that the file does not name
5 reactions and 6 genes.
The model file names no subsystems; reactions are grouped by the subsystem or pathway that their identifiers have in BiGG, VMH, KEGG or MetaCyc, so a group may be only a fragment of its pathway.

1. Homogentisate:oxygen 1,2-oxidoreductase (decyclizing), EC 1.13.11.5
   O2 + Homogentisate <=> H+ + 4-Maleylacetoacetate  (cytosol_0)
   Genes: maker_Scaffold_41-snap-gene-0.190-mRNA-1

2. L tyrosine carboxy lyase tyramine forming, EC 4.1.1.25, 4.1.1.28
   H+ + L-Tyrosine => CO2 + Tyramine  (cytosol_0)
   Genes: maker_Scaffold_67-augustus-gene-0.82-mRNA-1 or maker_Scaffold_1627-augustus-gene-0.14-mRNA-1

3. Tyramine:oxygen oxidoreductase(deaminating)(flavin-containing), EC 1.4.3.21, 1.4.3.4, 1.4.3.6
   H2O + O2 + Tyramine => NH3 + H2O2 + 4-Hydroxyphenylacetaldehyde  (cytosol_0)
   Genes: maker_Scaffold_868-augustus-gene-0.74-mRNA-1 or maker_Scaffold_243-augustus-gene-0.221-mRNA-1

4. 3 4 Dihydroxy L phenylalanine carboxy lyase, EC 4.1.1.25, 4.1.1.28
   H+ + L-Dopa <=> CO2 + Dopamine  (cytosol_0)
   Genes: maker_Scaffold_1627-augustus-gene-0.14-mRNA-1 or maker_Scaffold_67-augustus-gene-0.82-mRNA-1

5. 3,4-Dihydroxyphenylethyleneglycol:NAD+ oxidoreductase, EC 1.1.1.1
   NAD + 3,4-Dihydroxyphenylethyleneglycol <=> NADH + H+ + 3,4-Dihydroxymandelaldehyde  (cytosol_0)
   Genes: maker_Scaffold_1628-augustus-gene-0.11-mRNA-1